Enterobacter-Hormaechei (paromita98/RECONSTRUCTION-OF-GENOME-SCALE-METABOLIC-MODEL): PWY-8448
Organism: Enterobacter hormaechei
8 reactions.

1. D-Alanine:2-oxoglutarate aminotransferase (rxn00849_c0), EC 2.6.1.21, 2.6.1.10
   2-Oxoglutarate + D-Alanine ⇌ Pyruvate + D-Glutamate  (cytosol)
   KEGG R01148; MetaNetX MNXR95696

2. D-Phenylalanine:2-oxoglutarate aminotransferase (rxn01156_c0), EC 2.6.1.21, 2.6.1.10
   2-Oxoglutarate + D-Phenylalanine ⇌ D-Glutamate + Phenylpyruvate  (cytosol)
   MetaNetX MNXR107066

3. D-Aspartate:2-oxoglutarate aminotransferase (rxn03426_c0), EC 2.6.1.21, 2.6.1.10
   4-Hydroxy-2-oxoglutarate + D-Aspartate ⇌ Oxaloacetate + 4-Hydroxy-L-glutamate  (cytosol)

4. D-Ornithine:2-oxoglutarate aminotransferase (rxn06168_c0), EC 2.6.1.21, 2.6.1.10
   D-Ornithine + 2-Oxo acid ⇌ H+ + 2-Oxo-5-aminovalerate + D-Amino acid  (cytosol)
   KEGG R02459; MetaNetX MNXR107521

5. D-Arginine:2-oxoglutarate aminotransferase (rxn06281_c0), EC 2.6.1.21, 2.6.1.10
   D-Arginine + 2-Oxo acid ⇌ H+ + 2-Oxo-5-guanidinopentanoate + D-Amino acid  (cytosol)
   KEGG R02924; MetaNetX MNXR107829

6. D-Lysine:2-oxocarboxylate aminotransferase (rxn11968_c0), EC 2.6.1.21, 2.6.1.10
   D-Lysine + 2-Oxo acid ⇌ H+ + D-Amino acid + 2-Oxo-6-aminocaproate  (cytosol)
   KEGG R02851; MetaNetX MNXR107776

7. D-Lysine:2-oxoglutarate aminotransferase (rxn11943_c0), EC 2.6.1.21, 2.6.1.10
   2-Oxoglutarate + D-Lysine ⇌ L-Glutamate + 2-Oxo-6-aminocaproate  (cytosol)

8. D-Alanine:2-oxoglutarate aminotransferase (rxn06302_c0), EC 2.6.1.21, 2.6.1.10
   D-Alanine + Crosslinked peptideglycan ⇌ Murein  (cytosol)